Glycerolipid metabolism in Aeromonas veronii
Subsystem of 654.213 (emmamglass/ProbioticsAndWomensHealth), a genome-scale metabolic model of Aeromonas veronii. It holds 11 reactions and 22 genes.
The model file names no subsystems; reactions are grouped by the subsystem or pathway that their identifiers have in BiGG, VMH, KEGG or MetaCyc, so a group may be only a fragment of its pathway.
The model names genes by KEGG entries, such as rxy:Rxyl_0854. These are probably homologs, not this organism's own genes.

1. Phosphatidylglycerol:Membrane-Derived-Oligosaccharide-D-Glucose Glycerophosphotransferase (rxn06850_c), EC 2.7.8.20
   Phosphatidylglycerol + Diglucosyl-diacylglycerol <-> Glycerophosphoglycoglycerolipid + 1,2-Diacyl-sn-glycerol  (cytosol)
   Genes: rxy:Rxyl_0854 or tai:Taci_0369 or tco:Theco_3933

2. Diacylglycerol Acylhydrolase (rxn15536_c), EC 3.1.1.3, 3.1.1.79
   H2O + 1,2-Diacyl-sn-glycerol <-> Glyceride + Carboxylic acid + H+  (cytosol)
   Genes: asa:ASA_2030 or avr:B565_0247 or aez:C3E78_05340 or mph:MLP_12490

3. Monoacylglycerol Acylhydrolase (rxn15667_c), EC 3.1.1.23, 3.1.1.79
   H2O + Glyceride <-> Carboxylic acid + H+ + Glycerol  (cytosol)
   Genes: pud:G9Q38_00905 or bstg:WT74_05280 or sok:D0B54_21455

4. ATP:glycerol 3-phosphotransferase (rxn00615_c), EC 2.7.1.30
   Glycerol + ATP <-> Glycerol-3-phosphate + ADP + H+  (cytosol)
   Genes: avr:B565_2506

5. Glycerol:Nad+ 2-Oxidoreductase (rxn00762_c), EC 1.1.1.6
   NAD + Glycerol <-> Glycerone + NADH + H+  (cytosol)
   Genes: avo:AMS64_21010 or avr:B565_1664

6. UDPglucose:1,2-diacylglycerol 3-D-glucosyltransferase (rxn06219_c), EC 2.4.1.157, 2.4.1.336
   UDP-glucose + 1,2-Diacyl-sn-glycerol <-> Glcbeta1->3acyl2Gro + UDP  (cytosol)
   Genes: ocy:OSSY52_22400 or hyp:A0257_00425 or mbf:BHV42_03375 or cer:RGRSB_0606

7. ATP:1,2-diacylglycerol 3-phosphotransferase (rxn06139_c), EC 2.7.1.107
   ATP + 1,2-Diacyl-sn-glycerol <-> ADP + H+ + 1,2-diacyl-sn-glycerol 3-phosphate  (cytosol)
   Genes: aem:CK911_01005 or avr:B565_1405

8. Acyl-Coa:1,2-Diacyl-Sn-Glycerol O-Acyltransferase (rxn06145_c), EC 2.3.1.20
   CoA + Triglyceride <-> Acyl-CoA + 1,2-Diacyl-sn-glycerol  (cytosol)
   Genes: avr:B565_1978

9. Triacylglycerol acylhydrolase (rxn15315_c), EC 3.1.1.3
   Triglyceride + H2O <-> 1,2-Diacyl-sn-glycerol + Fatty acid + H+  (cytosol)
   Genes: asa:ASA_2030 or avr:B565_0247 or aez:C3E78_05340 or mph:MLP_12490

10. D-Glyceraldehyde:Nad+ Oxidoreductase (rxn32139_c), EC 1.2.1.3
   D-Glyceraldehyde + H2O + NAD -> NADH + 2 H+ + Glycerate  (cytosol)
   Genes: bxe:Bxe_A0172

11. Digalactosyl-diacylglycerol galactohydrolase (rxn15469_c), EC 3.2.1.22
   2,3-Di-O-acyl-1-O-(6-O-alpha-D-galactosyl-beta-D-galactosyl)-D- glycerol + H2O <-> MGDG + alpha-D-Galactose  (cytosol)
   Genes: avo:AMS64_10165